beta-Lactam resistance - Curtobacterium flaccumfaciens AGQB46
KEGG pathway cpoi01501
Organism: Curtobacterium flaccumfaciens AGQB46 (Prokaryotes > Bacteria > Actinomycetota > Curtobacterium)
Genes are placed on KEGG's reference pathway by orthology. The organism may not use every step.
Only part of this genome's gene assignments is listed here.
Class: Human Diseases > Drug resistance: antimicrobial

[Interactions and regulation (reference wiring, genes placed by orthology)]
OE229_03260 [penP] inhibits beta-Lactam antibiotics.

[Genes]
OE229_03260: class A beta-lactamase-related serine hydrolase [K17836; EC 3.5.2.6]
